A KEGG organism pathway
Organism: Chlamydia trachomatis IU888 (Prokaryotes > Bacteria > Chlamydiota > Chlamydia)
Genes are placed on KEGG's reference pathway by orthology. The organism may not use every step.

Reactions:
  Phenol => 4-Hydroxybenzoate. 4-Hydroxybenzoate <=> Phenol + CO2 (R01238, EC 4.1.1.61). Catalysed by flavin prenyltransferase: BN442_2191.

The pathway described above: Degradation of aromatic compounds - Chlamydia trachomatis IU888
KEGG pathway ctra01220
Class: Pathway map

Microorganisms are known to be capable of degrading diverse chemical substances including man-made chemicals in the environment that are mostly aromatic compounds. This diagram illustrates combination patterns of reaction modules for biodegradation of aromatic compounds, consisting of three main types of ring dihydroxylation modules, followed by meta- or ortho-cleavage modules, together with an optional preprocessing module for converting methyl group to carboxyl group on the aromatic ring.
